One subsystem of AGORA2 Streptococcus mitis SK616, a genome-scale metabolic model of Streptococcus mitis SK616, version 2.01: 134 reactions and 43 genes.

- 14-methyl-hexa-decanoyl-ACP + CoA <-> acyl carrier protein + fa12coa,Anteiso-C17:0 CoA Anteisoheptadecanoyl-CoA in the cytosol. 14-methyl-hexa-decanoyl-ACP[acyl-carrier-protein] transferase (EC 2.3.1.180), encoded by WP_000167636.1 or HMPREF1045_RS06420.
- 2-methylbutanoyl-CoA(4-) + acyl carrier protein <-> 2-methylbutanoyl-ACP,2-methylbutyryl-ACP + CoA in the cytosol. 2-methylbutanoyl-CoA[acyl-carrier-protein] transferase (EC 2.3.1.180), encoded by HMPREF1045_RS06420 or WP_000167636.1.
- 12-methyl-tetra-decanoyl-ACP + CoA <-> acyl carrier protein + fa4coa,Anteiso-C15:0 CoA Anteisopentadecanoyl-CoA in the cytosol. 12-methyl-tetra-decanoyl-ACP[acyl-carrier-protein] transferase (EC 2.3.1.180), encoded by HMPREF1045_RS06420 or WP_000167636.1.
- acyl carrier protein + isobutyryl-CoA(4-) <-> 2-methylpropionyl-ACP,isobutyryl-ACP + CoA in the cytosol. 2-methylpropionyl-CoA[acyl-carrier-protein] transferase (EC 2.3.1.180), encoded by WP_000167636.1 or HMPREF1045_RS06420.
- 14-methyl-pentadecanoyl-ACP + CoA <-> acyl carrier protein + fa6coa,Iso-C16:0 CoA Isohexadecanoyl-CoA in the cytosol. 14-methyl-pentadecanoyl-ACP[acyl-carrier-protein] transferase (EC 2.3.1.180), encoded by WP_000167636.1 or HMPREF1045_RS06420.
- 15-methyl-hexa-decanoyl-ACP + CoA <-> acyl carrier protein + fa11coa, Iso-C17:0 CoA Isoheptadecanoyl-CoA in the cytosol. 15-methyl-hexa-decanoyl-ACP[acyl-carrier-protein] transferase (EC 2.3.1.180), encoded by WP_000167636.1 or HMPREF1045_RS06420.
- 13-methyl-tetra-decanoyl-ACP + CoA <-> acyl carrier protein + fa3coa,Iso-C15:0 CoA Isopentadecanoyl-CoA in the cytosol. 13-methyl-tetra-decanoyl-ACP[acyl-carrier-protein] transferase (EC 2.3.1.180), encoded by WP_000167636.1 or HMPREF1045_RS06420.
- 12-methyl-tridecanoyl-ACP + CoA <-> acyl carrier protein + fa1coa,Iso-C14:0 CoA Isotetradecanoyl-CoA in the cytosol. 12-methyl-tridecanoyl-ACP[acyl-carrier-protein] transferase (EC 2.3.1.180), encoded by HMPREF1045_RS06420 or WP_000167636.1.
- acyl carrier protein + Isovaleryl-CoA <-> 3-methylbutanoyl-ACP,isovaleryl-ACP + CoA in the cytosol. 3-methylbutanoyl-CoA[acyl-carrier-protein] transferase (EC 2.3.1.180), encoded by HMPREF1045_RS06420 or WP_000167636.1.
- acyl carrier protein + Malonyl-CoA -> CoA + Malonyl-[acyl-carrier protein] in the cytosol. Malonyl CoAacyl carrier protein S malonyltransferase, encoded by HMPREF1045_RS06420 or WP_000167636.1.
- CoA + Palmitoyl-ACP (n-C16:0ACP) <-> acyl carrier protein + Palmitoyl-CoA (n-C16:0CoA) in the cytosol. hexadecanoyl-ACP[acyl-carrier-protein] transferase (EC 2.3.1.180), encoded by HMPREF1045_RS06420 or WP_000167636.1.
- CoA + Octadecanoyl-ACP (n-C18:0ACP) <-> acyl carrier protein + Stearoyl-CoA (n-C18:0CoA) in the cytosol. stearyl-ACP[acyl-carrier-protein] transferase (EC 2.3.1.180), encoded by WP_000167636.1 or HMPREF1045_RS06420.
- CoA + Myristoyl-ACP (n-C14:0ACP) <-> acyl carrier protein + Tetradecanoyl-CoA (n-C14:0CoA) in the cytosol. tetradecanoyl-ACP[acyl-carrier-protein] transferase (EC 2.3.1.180), encoded by HMPREF1045_RS06420 or WP_000167636.1.
- 1-tetradecanoyl-sn-glycerol 3-phosphate + Tetradecanoyl-CoA (n-C14:0CoA) -> CoA + 1,2-ditetradecanoyl-sn-glycerol 3-phosphate in the cytosol. myristoyl-1-acylglycerol-3-phosphate O-acyltransferase (EC 2.3.1.51), encoded by HMPREF1045_RS05030 or WP_000500203.1.
- CTP + H+ + 1,2-ditetradecanoyl-sn-glycerol 3-phosphate -> CDP-1,2-ditetradecanoylglycerol + Diphosphate in the cytosol. CDP-diacylglycerol synthetase (n-C14:0) (EC 2.7.7.41), encoded by HMPREF1045_RS04010 or WP_000159114.1.
- CDP-1,2-ditetradecanoylglycerol + Glycerol 3-phosphate -> CMP + H+ + Phosphatidylglycerophosphate (ditetradecanoyl, n-C14:0) in the cytosol. Phosphatidylglycerol synthase (n-C14:0) (EC 2.7.8.5), encoded by WP_000712124.1 or HMPREF1045_RS11470.
- H2O + Phosphatidylglycerophosphate (ditetradecanoyl, n-C14:0) -> Phosphatidylglycerol (ditetradecanoyl, n-C14:0) + phosphate in the cytosol. phosphatidylglycerol phosphate phosphatase (n-C14:0) (EC 3.1.3.27), encoded by HMPREF1045_RS10760.
- 2 Phosphatidylglycerol (ditetradecanoyl, n-C14:0) <-> cardiolipin (tetratetradecanoyl, n-C14:0) + Glycerol in the cytosol. myristoyl-cardiolipin synthase (EC 2.7.8.-), encoded by HMPREF1045_RS03785.
- 2 Phosphatidylglycerol (dihexadecanoyl, n-C16:0) <-> cardiolipin (tetrahexadecanoyl, n-C16:0) + Glycerol in the cytosol. palmitoyl-cardiolipin synthase (EC 2.7.8.-), encoded by HMPREF1045_RS03785.
- 2 Phosphatidylglycerol (dioctadecanoyl, n-C18:0) <-> cardiolipin (tetraoctadecanoyl, n-C18:0) + Glycerol in the cytosol. stearoyl-cardiolipin synthase (EC 2.7.8.-), encoded by HMPREF1045_RS03785.
- 2 Phosphatidylglycerol (12-methyl-tetradecanoyl, anteiso-C15) <-> cardiolipin (12-methyl-tetradecanoyl, anteiso-C15) + Glycerol in the cytosol. anteisopentadecanoyl-cardiolipin synthase (EC 2.7.8.-), encoded by HMPREF1045_RS03785.
- 2 Phosphatidylglycerol (14-methyl-hexadecanoyl, anteiso-C17) <-> cardiolipin (14-methyl-hexadecanoyl, anteiso-C17) + Glycerol in the cytosol. anteisoheptadecanoyl-cardiolipin synthase (EC 2.7.8.-), encoded by HMPREF1045_RS03785.
- 2 Phosphatidylglycerol (12-methyltridecanoyl, iso-C14) <-> cardiolipin (12-methyl-tridecanoyl, iso-C14) + Glycerol in the cytosol. isotetradecanoyl-cardiolipin synthase (EC 2.7.8.-), encoded by HMPREF1045_RS03785.
- 2 Phosphatidylglycerol (13-methyltetradecanoyl, iso-C15) <-> cardiolipin (13-methyl-tetradecanoyl, iso-C15) + Glycerol in the cytosol. isopentadecanoyl-cardiolipin synthase (EC 2.7.8.-), encoded by HMPREF1045_RS03785.
- 2 Phosphatidylglycerol (14-methylpentadecanoyl, iso-C16) <-> cardiolipin (14-methyl-pentadecanoyl, iso-C16) + Glycerol in the cytosol. isohexadecanoyl-cardiolipin synthase (EC 2.7.8.-), encoded by HMPREF1045_RS03785.
- 2 Phosphatidylglycerol (15-methyl-hexadecanoyl, iso-C17) <-> cardiolipin (15-methyl-hexadecanoyl, iso-C17) + Glycerol in the cytosol. isoheptadecanoyl-cardiolipin synthase (EC 2.7.8.-), encoded by HMPREF1045_RS03785.
- ATP + Glycerol -> ADP + Glycerol 3-phosphate + H+ in the cytosol. Glycerol Kinase (EC 2.7.1.30), encoded by WP_000076764.1 or HMPREF1045_RS11315.
- Dodecanoyl-ACP (n-C12:0ACP) + Glycerol 3-phosphate -> 1-acyl-sn-glycerol 3-phosphate(2-) + acyl carrier protein in the cytosol. glycerol-3-phosphate acyltransferase (C12:0) (EC 2.3.1.15), encoded by WP_000628798.1 or (HMPREF1045_RS05865 and HMPREF1045_RS06925).
- 1-acyl-sn-glycerol 3-phosphate(2-) + Dodecanoyl-ACP (n-C12:0ACP) -> acyl carrier protein + 1,2-didodecanoyl-sn-glycerol 3-phosphate in the cytosol. 1-tetradecanoyl-sn-glycerol 3-phosphate O-acyltransferase (n-C12:0) (EC 2.3.1.51), encoded by HMPREF1045_RS05030 or WP_000500203.1.
- CTP + H+ + 1,2-didodecanoyl-sn-glycerol 3-phosphate -> CDP-1,2-didodecanoylglycerol + Diphosphate in the cytosol. CDP-diacylglycerol synthetase (n-C12:0) (EC 2.7.7.41), encoded by HMPREF1045_RS04010 or WP_000159114.1.
- CDP-1,2-didodecanoylglycerol + Glycerol 3-phosphate -> CMP + H+ + Phosphatidylglycerophosphate (didodecanoyl, n-C12:0) in the cytosol. Phosphatidylglycerol synthase (n-C12:0) (EC 2.7.8.5), encoded by WP_000712124.1 or HMPREF1045_RS11470.
- H2O + Phosphatidylglycerophosphate (didodecanoyl, n-C12:0) -> Phosphatidylglycerol (didodecanoyl, n-C12:0) + phosphate in the cytosol. phosphatidylglycerol phosphate phosphatase (n-C14:0) (EC 3.1.3.27), encoded by HMPREF1045_RS10760.
- Glycerol 3-phosphate + Myristoyl-ACP (n-C14:0ACP) -> 1-tetradecanoyl-sn-glycerol 3-phosphate + acyl carrier protein in the cytosol. glycerol-3-phosphate acyltransferase (C14:0) (EC 2.3.1.15), encoded by WP_000628798.1 or (HMPREF1045_RS06925 and HMPREF1045_RS05865).
- 1-tetradecanoyl-sn-glycerol 3-phosphate + Myristoyl-ACP (n-C14:0ACP) -> acyl carrier protein + 1,2-ditetradecanoyl-sn-glycerol 3-phosphate in the cytosol. 1-tetradecanoyl-sn-glycerol 3-phosphate O-acyltransferase (n-C14:0) (EC 2.3.1.51), encoded by HMPREF1045_RS05030 or WP_000500203.1.
- Glycerol 3-phosphate + cis-tetradec-7-enoyl-[acyl-carrier protein] (n-C14:1) -> 1-tetradec-7-enoyl-sn-glycerol 3-phosphate + acyl carrier protein in the cytosol. glycerol-3-phosphate acyltransferase (C14:1) (EC 2.3.1.15), encoded by WP_000628798.1 or (HMPREF1045_RS06925 and HMPREF1045_RS05865).
- 1-tetradec-7-enoyl-sn-glycerol 3-phosphate + cis-tetradec-7-enoyl-[acyl-carrier protein] (n-C14:1) -> acyl carrier protein + 1,2-ditetradec-7-enoyl-sn-glycerol 3-phosphate in the cytosol. 1-tetradec-7-enoyl-sn-glycerol 3-phosphate O-acyltransferase (n-C14:1) (EC 2.3.1.51), encoded by HMPREF1045_RS05030 or WP_000500203.1.
- CTP + H+ + 1,2-ditetradec-7-enoyl-sn-glycerol 3-phosphate -> CDP-1,2-ditetradec-7-enoylglycerol + Diphosphate in the cytosol. CDP-diacylglycerol synthetase (n-C14:1) (EC 2.7.7.41), encoded by HMPREF1045_RS04010 or WP_000159114.1.
- CDP-1,2-ditetradec-7-enoylglycerol + Glycerol 3-phosphate -> CMP + H+ + Phosphatidylglycerophosphate (ditetradec-7-enoyl, n-C14:1) in the cytosol. Phosphatidylglycerol synthase (n-C14:1) (EC 2.7.8.5), encoded by HMPREF1045_RS11470 or WP_000712124.1.
- H2O + Phosphatidylglycerophosphate (ditetradec-7-enoyl, n-C14:1) -> Phosphatidylglycerol (ditetradec-7-enoyl, n-C14:1) + phosphate in the cytosol. phosphatidylglycerol phosphate phosphatase (n-C14:1) (EC 3.1.3.27), encoded by HMPREF1045_RS10760.
- Glycerol 3-phosphate + Palmitoyl-ACP (n-C16:0ACP) -> 1-hexadecanoyl-sn-glycerol 3-phosphate + acyl carrier protein in the cytosol. glycerol-3-phosphate acyltransferase (C16:0) (EC 2.3.1.15), encoded by WP_000628798.1 or (HMPREF1045_RS06925 and HMPREF1045_RS05865).
- 1-hexadecanoyl-sn-glycerol 3-phosphate + Palmitoyl-CoA (n-C16:0CoA) -> CoA + 1,2-dihexadecanoyl-sn-glycerol 3-phosphate in the cytosol. palmitoyl-1-acylglycerol-3-phosphate O-acyltransferase (EC 2.3.1.51), encoded by HMPREF1045_RS05030 or WP_000500203.1.
- CTP + H+ + 1,2-dihexadecanoyl-sn-glycerol 3-phosphate -> CDP-1,2-dihexadecanoylglycerol + Diphosphate in the cytosol. CDP-diacylglycerol synthetase (n-C16:0) (EC 2.7.7.41), encoded by HMPREF1045_RS04010 or WP_000159114.1.
- CDP-1,2-dihexadecanoylglycerol + Glycerol 3-phosphate -> CMP + H+ + Phosphatidylglycerophosphate (dihexadecanoyl, n-C16:0) in the cytosol. Phosphatidylglycerol synthase (n-C16:0) (EC 2.7.8.5), encoded by HMPREF1045_RS11470 or WP_000712124.1.
- H2O + Phosphatidylglycerophosphate (dihexadecanoyl, n-C16:0) -> Phosphatidylglycerol (dihexadecanoyl, n-C16:0) + phosphate in the cytosol. phosphatidylglycerol phosphate phosphatase (n-C16:0) (EC 3.1.3.27), encoded by HMPREF1045_RS10760.
- 1-hexadecanoyl-sn-glycerol 3-phosphate + Palmitoyl-ACP (n-C16:0ACP) -> acyl carrier protein + 1,2-dihexadecanoyl-sn-glycerol 3-phosphate in the cytosol. 1-hexadecanoyl-sn-glycerol 3-phosphate O-acyltransferase (n-C16:0) (EC 2.3.1.51), encoded by WP_000500203.1 or HMPREF1045_RS05030.
- Glycerol 3-phosphate + cis-hexadec-9-enoyl-[acyl-carrier protein] (n-C16:1) -> 1-hexadec-9-enoyl-sn-glycerol 3-phosphate + acyl carrier protein in the cytosol. glycerol-3-phosphate acyltransferase (C16:1) (EC 2.3.1.15), encoded by WP_000628798.1 or (HMPREF1045_RS05865 and HMPREF1045_RS06925).
- 1-hexadec-9-enoyl-sn-glycerol 3-phosphate + cis-hexadec-9-enoyl-[acyl-carrier protein] (n-C16:1) -> acyl carrier protein + 1,2-dihexadec-9-enoyl-sn-glycerol 3-phosphate in the cytosol. 1-hexadec-7-enoyl-sn-glycerol 3-phosphate O-acyltransferase (n-C16:1) (EC 2.3.1.51), encoded by WP_000500203.1 or HMPREF1045_RS05030.
- CTP + H+ + 1,2-dihexadec-9-enoyl-sn-glycerol 3-phosphate -> CDP-1,2-dihexadec-9-enoylglycerol + Diphosphate in the cytosol. CDP-diacylglycerol synthetase (n-C16:1) (EC 2.7.7.41), encoded by HMPREF1045_RS04010 or WP_000159114.1.
- CDP-1,2-dihexadec-9-enoylglycerol + Glycerol 3-phosphate -> CMP + H+ + Phosphatidylglycerophosphate (dihexadec-9-enoyl, n-C16:1) in the cytosol. Phosphatidylglycerol synthase (n-C16:1) (EC 2.7.8.5), encoded by WP_000712124.1 or HMPREF1045_RS11470.
- H2O + Phosphatidylglycerophosphate (dihexadec-9-enoyl, n-C16:1) -> Phosphatidylglycerol (dihexadec-9-enoyl, n-C16:1) + phosphate in the cytosol. phosphatidylglycerol phosphate phosphatase (n-C16:1) (EC 3.1.3.27), encoded by HMPREF1045_RS10760.
- Glycerol 3-phosphate + Octadecanoyl-ACP (n-C18:0ACP) -> 1-octadecanoyl-sn-glycerol 3-phosphate + acyl carrier protein in the cytosol. glycerol-3-phosphate acyltransferase (C18:0) (EC 2.3.1.15), encoded by WP_000628798.1 or (HMPREF1045_RS06925 and HMPREF1045_RS05865).
- 1-octadecanoyl-sn-glycerol 3-phosphate + Stearoyl-CoA (n-C18:0CoA) -> CoA + 1,2-dioctadecanoyl-sn-glycerol 3-phosphate in the cytosol. stearoyl-1-acylglycerol-3-phosphate O-acyltransferase (EC 2.3.1.51), encoded by WP_000500203.1 or HMPREF1045_RS05030.
- CTP + H+ + 1,2-dioctadecanoyl-sn-glycerol 3-phosphate -> CDP-1,2-dioctadecanoylglycerol + Diphosphate in the cytosol. CDP-diacylglycerol synthetase (n-C18:0) (EC 2.7.7.41), encoded by WP_000159114.1 or HMPREF1045_RS04010.
- CDP-1,2-dioctadecanoylglycerol + Glycerol 3-phosphate -> CMP + H+ + Phosphatidylglycerophosphate (dioctadecanoyl, n-C18:0) in the cytosol. Phosphatidylglycerol synthase (n-C18:0) (EC 2.7.8.5), encoded by WP_000712124.1 or HMPREF1045_RS11470.
- H2O + Phosphatidylglycerophosphate (dioctadecanoyl, n-C18:0) -> Phosphatidylglycerol (dioctadecanoyl, n-C18:0) + phosphate in the cytosol. phosphatidylglycerol phosphate phosphatase (n-C18:0) (EC 3.1.3.27), encoded by HMPREF1045_RS10760.
- CDP-1,2-dioctadecanoylglycerol + L-serine -> CMP + H+ + phosphatidylserine (dioctadecanoyl, n-C18:0) in the cytosol. Phosphatidylserine syntase (n-C18:0) (EC 2.7.8.8), no gene assigned.
- H+ + phosphatidylserine (dioctadecanoyl, n-C18:0) -> CO2 + phosphatidylethanolamine (dioctadecanoyl, n-C18:0) in the cytosol. Phosphatidylserine decarboxylase (n-C18:0) (EC 4.1.1.65), no gene assigned.
- 1-octadecanoyl-sn-glycerol 3-phosphate + Octadecanoyl-ACP (n-C18:0ACP) -> acyl carrier protein + 1,2-dioctadecanoyl-sn-glycerol 3-phosphate in the cytosol. 1-octadecanoyl-sn-glycerol 3-phosphate O-acyltransferase (n-C18:0) (EC 2.3.1.51), encoded by WP_000500203.1 or HMPREF1045_RS05030.
- Glycerol 3-phosphate + cis-octadec-11-enoyl-[acyl-carrier protein] (n-C18:1) -> 1-octadec-11-enoyl-sn-glycerol 3-phosphate + acyl carrier protein in the cytosol. glycerol-3-phosphate acyltransferase (C18:1) (EC 2.3.1.15), encoded by WP_000628798.1 or (HMPREF1045_RS05865 and HMPREF1045_RS06925).
- 1-octadec-11-enoyl-sn-glycerol 3-phosphate + cis-octadec-11-enoyl-[acyl-carrier protein] (n-C18:1) -> acyl carrier protein + 1,2-dioctadec-11-enoyl-sn-glycerol 3-phosphate in the cytosol. 1-octadec-7-enoyl-sn-glycerol 3-phosphate O-acyltransferase (n-C18:1) (EC 2.3.1.51), encoded by WP_000500203.1 or HMPREF1045_RS05030.
- CTP + H+ + 1,2-dioctadec-11-enoyl-sn-glycerol 3-phosphate -> CDP-1,2-dioctadec-11-enoylglycerol + Diphosphate in the cytosol. CDP-diacylglycerol synthetase (n-C18:1) (EC 2.7.7.41), encoded by HMPREF1045_RS04010 or WP_000159114.1.
- CDP-1,2-dioctadec-11-enoylglycerol + Glycerol 3-phosphate -> CMP + H+ + Phosphatidylglycerophosphate (dioctadec-11-enoyl, n-C18:1) in the cytosol. Phosphatidylglycerol synthase (n-C18:1) (EC 2.7.8.5), encoded by WP_000712124.1 or HMPREF1045_RS11470.
- H2O + Phosphatidylglycerophosphate (dioctadec-11-enoyl, n-C18:1) -> Phosphatidylglycerol (dioctadec-11-enoyl, n-C18:1) + phosphate in the cytosol. phosphatidylglycerol phosphate phosphatase (n-C18:1) (EC 3.1.3.27), encoded by HMPREF1045_RS10760.
- fa4coa,Anteiso-C15:0 CoA Anteisopentadecanoyl-CoA + Glycerol 3-phosphate + H+ -> 1-anteisopentadecanoyl-sn-glycerol 3-phosphate (12-methyl-tetradecanoyl, anteiso-C15) + CoA in the cytosol. anteisopentadecanoyl-glycerol-3-phosphate O-acyltransferase (EC 2.3.1.15), encoded by WP_000628798.1 or (HMPREF1045_RS05865 and HMPREF1045_RS06925).
- 1-anteisopentadecanoyl-sn-glycerol 3-phosphate (12-methyl-tetradecanoyl, anteiso-C15) + fa4coa,Anteiso-C15:0 CoA Anteisopentadecanoyl-CoA -> CoA + H+ + 1,2-dianteisopentadecanoyl-sn-glycerol 3-phosphate (12-methyl-tetradecanoyl, anteiso-C15) in the cytosol. anteisopentadecanoyl-1-acylglycerol-3-phosphate O-acyltransferase (EC 2.3.1.51), encoded by HMPREF1045_RS05030 or WP_000500203.1.
- CTP + H+ + 1,2-dianteisopentadecanoyl-sn-glycerol 3-phosphate (12-methyl-tetradecanoyl, anteiso-C15) -> CDP-1,2-dianteisopentadecanoylglycerol (12-methyl-tetradecanoyl, anteiso-C15) + Diphosphate in the cytosol. anteisopentadecanoyl-phosphatidate cytidylyltransferase (EC 2.7.7.41), encoded by WP_000159114.1 or HMPREF1045_RS04010.
- CDP-1,2-dianteisopentadecanoylglycerol (12-methyl-tetradecanoyl, anteiso-C15) + Glycerol 3-phosphate -> CMP + H+ + Phosphatidylglycerophosphate (12-methyl-tetradecanoyl, anteiso-C15) in the cytosol. anteisopentadecanoyl-CDPdiacylglycerolsn-glycerol-3-phosphate 3-phosphatidyltransferase (EC 2.7.8.5), encoded by HMPREF1045_RS11470 or WP_000712124.1.
- H2O + Phosphatidylglycerophosphate (12-methyl-tetradecanoyl, anteiso-C15) -> Phosphatidylglycerol (12-methyl-tetradecanoyl, anteiso-C15) + phosphate in the cytosol. anteisopentadecanoyl-Phosphatidylglycerophosphate phosphohydrolase (EC 3.1.3.27), encoded by HMPREF1045_RS10760.
- fa12coa,Anteiso-C17:0 CoA Anteisoheptadecanoyl-CoA + Glycerol 3-phosphate -> 1-anteisoheptadecanoyl-sn-glycerol 3-phosphate (14-methyl-hexadecanoyl, anteiso-C17) + CoA in the cytosol. anteisoheptadecanoyl-glycerol-3-phosphate O-acyltransferase (EC 2.3.1.15), encoded by WP_000628798.1 or (HMPREF1045_RS05865 and HMPREF1045_RS06925).
- 1-anteisoheptadecanoyl-sn-glycerol 3-phosphate (14-methyl-hexadecanoyl, anteiso-C17) + fa12coa,Anteiso-C17:0 CoA Anteisoheptadecanoyl-CoA -> CoA + 1,2-dianteisoheptadecanoyl-sn-glycerol 3-phosphate (14-methyl-hexadecanoyl, anteiso-C17) in the cytosol. anteisoheptadecanoyl-1-acylglycerol-3-phosphate O-acyltransferase (EC 2.3.1.51), encoded by HMPREF1045_RS05030 or WP_000500203.1.
- CTP + H+ + 1,2-dianteisoheptadecanoyl-sn-glycerol 3-phosphate (14-methyl-hexadecanoyl, anteiso-C17) -> CDP-1,2-dianteisoheptadecanoylglycerol (14-methyl-hexadecanoyl, anteiso-C17) + Diphosphate in the cytosol. anteisoheptadecanoyl-phosphatidate cytidylyltransferase (EC 2.7.7.41), encoded by HMPREF1045_RS04010 or WP_000159114.1.
- CDP-1,2-dianteisoheptadecanoylglycerol (14-methyl-hexadecanoyl, anteiso-C17) + Glycerol 3-phosphate -> CMP + H+ + Phosphatidylglycerophosphate (14-methyl-hexadecanoyl, anteiso-C17) in the cytosol. anteisoheptadecanoyl-CDPdiacylglycerolsn-glycerol-3-phosphate 3-phosphatidyltransferase (EC 2.7.8.5), encoded by HMPREF1045_RS11470 or WP_000712124.1.
- H2O + Phosphatidylglycerophosphate (14-methyl-hexadecanoyl, anteiso-C17) -> Phosphatidylglycerol (14-methyl-hexadecanoyl, anteiso-C17) + phosphate in the cytosol. anteisoheptadecanoyl-Phosphatidylglycerophosphate phosphohydrolase (EC 3.1.3.27), encoded by HMPREF1045_RS10760.
- CDP-1,2-dianteisoheptadecanoylglycerol (14-methyl-hexadecanoyl, anteiso-C17) + L-serine -> CMP + H+ + Phosphatidylserine (14-methyl-hexadecanoyl, anteiso-C17) in the cytosol. anteisoheptadecanoyl-CDPdiacylglycerol-serine O-phosphatidyltransferase (EC 2.7.8.8), no gene assigned.
- H+ + Phosphatidylserine (14-methyl-hexadecanoyl, anteiso-C17) -> CO2 + Phosphatidylethanolamine (14-methyl-hexadecanoyl, anteiso-C17) in the cytosol. anteisoheptadecanoyl-phosphatidylserine decarboxylase (EC 4.1.1.65), no gene assigned.
- H2O + 1,2-dianteisoheptadecanoyl-sn-glycerol 3-phosphate (14-methyl-hexadecanoyl, anteiso-C17) -> 1,2-Dianteisoheptadecanoyl-sn-glycerol + phosphate in the cytosol. anteisoheptadecanoyl-phosphatidic acid phosphatase (EC 3.1.3.4), no gene assigned.
- 1,2-Dianteisoheptadecanoyl-sn-glycerol + UDPglucose <-> H+ + Monoglucosyl-1,2 dianteisoheptadecanoylglycerol + UDP in the cytosol. anteisoheptadecanoyl-UDP-glucosyltransferase (monoglucosyl), no gene assigned.
- Monoglucosyl-1,2 dianteisoheptadecanoylglycerol + UDPglucose <-> Diglucosyl-1,2 dianteisoheptadecanoylglycerol + H+ + UDP in the cytosol. anteisoheptadecanoyl-UDP-glucosyltransferase (diglucosyl), no gene assigned.
- 1,2-Dianteisoheptadecanoyl-sn-glycerol + ATP -> ADP + H+ + 1,2-dianteisoheptadecanoyl-sn-glycerol 3-phosphate (14-methyl-hexadecanoyl, anteiso-C17) in the cytosol. anteisoheptadecanoyl-Diacylglycerol kinase (EC 2.7.1.107), encoded by HMPREF1045_RS07310 or WP_000301985.1.
- Glycerol 3-phosphate + H+ + fa1coa,Iso-C14:0 CoA Isotetradecanoyl-CoA -> 1-isotetradecanoyl-sn-glycerol 3-phosphate (12-methyl-tridecanoyl, iso-C14) + CoA in the cytosol. isotetradecanoyl-glycerol-3-phosphate O-acyltransferase (EC 2.3.1.15), encoded by WP_000628798.1 or (HMPREF1045_RS05865 and HMPREF1045_RS06925).
- 1-isotetradecanoyl-sn-glycerol 3-phosphate (12-methyl-tridecanoyl, iso-C14) + fa1coa,Iso-C14:0 CoA Isotetradecanoyl-CoA -> CoA + H+ + 1,2-diisotetradecanoyl-sn-glycerol 3-phosphate (12-methyl-tridecanoyl, iso-C14) in the cytosol. isotetradecanoyl-1-acylglycerol-3-phosphate O-acyltransferase (EC 2.3.1.51), encoded by HMPREF1045_RS05030 or WP_000500203.1.
- CTP + H+ + 1,2-diisotetradecanoyl-sn-glycerol 3-phosphate (12-methyl-tridecanoyl, iso-C14) -> CDP-1,2-diisotetradecanoylglycerol (12-methyl-tridecanoyl, iso-C14) + Diphosphate in the cytosol. isotetradecanoyl-phosphatidate cytidylyltransferase (EC 2.7.7.41), encoded by HMPREF1045_RS04010 or WP_000159114.1.
- CDP-1,2-diisotetradecanoylglycerol (12-methyl-tridecanoyl, iso-C14) + Glycerol 3-phosphate -> CMP + H+ + Phosphatidylglycerophosphate (12-methyltridecanoyl, iso-C14) in the cytosol. isotetradecanoyl-CDPdiacylglycerolsn-glycerol-3-phosphate 3-phosphatidyltransferase (EC 2.7.8.5), encoded by WP_000712124.1 or HMPREF1045_RS11470.
- H2O + Phosphatidylglycerophosphate (12-methyltridecanoyl, iso-C14) -> Phosphatidylglycerol (12-methyltridecanoyl, iso-C14) + phosphate in the cytosol. isotetradecanoyl-Phosphatidylglycerophosphate phosphohydrolase (EC 3.1.3.27), encoded by HMPREF1045_RS10760.
- Glycerol 3-phosphate + H+ + fa3coa,Iso-C15:0 CoA Isopentadecanoyl-CoA -> 1-isopentadecanoyl-sn-glycerol 3-phosphate (13-methyl-tetradecanoyl, iso-C15) + CoA in the cytosol. isopentadecanoyl-glycerol-3-phosphate O-acyltransferase (EC 2.3.1.15), encoded by WP_000628798.1 or (HMPREF1045_RS06925 and HMPREF1045_RS05865).
- 1-isopentadecanoyl-sn-glycerol 3-phosphate (13-methyl-tetradecanoyl, iso-C15) + fa3coa,Iso-C15:0 CoA Isopentadecanoyl-CoA -> CoA + H+ + 1,2-diisopentadecanoyl-sn-glycerol 3-phosphate (13-methyl-tetradecanoyl, iso-C15) in the cytosol. isopentadecanoyl-1-acylglycerol-3-phosphate O-acyltransferase (EC 2.3.1.51), encoded by HMPREF1045_RS05030 or WP_000500203.1.
- CTP + H+ + 1,2-diisopentadecanoyl-sn-glycerol 3-phosphate (13-methyl-tetradecanoyl, iso-C15) -> CDP-1,2-diisopentadecanoylglycerol (13-methyl-tetradecanoyl, iso-C15) + Diphosphate in the cytosol. isopentadecanoyl-phosphatidate cytidylyltransferase (EC 2.7.7.41), encoded by WP_000159114.1 or HMPREF1045_RS04010.
- CDP-1,2-diisopentadecanoylglycerol (13-methyl-tetradecanoyl, iso-C15) + Glycerol 3-phosphate -> CMP + H+ + Phosphatidylglycerophosphate (13-methyltetradecanoyl, iso-C15) in the cytosol. isopentadecanoyl-CDPdiacylglycerolsn-glycerol-3-phosphate 3-phosphatidyltransferase (EC 2.7.8.5), encoded by WP_000712124.1 or HMPREF1045_RS11470.
- H2O + Phosphatidylglycerophosphate (13-methyltetradecanoyl, iso-C15) -> Phosphatidylglycerol (13-methyltetradecanoyl, iso-C15) + phosphate in the cytosol. isopentadecanoyl-Phosphatidylglycerophosphate phosphohydrolase (EC 3.1.3.27), encoded by HMPREF1045_RS10760.
- Glycerol 3-phosphate + H+ + fa6coa,Iso-C16:0 CoA Isohexadecanoyl-CoA -> 1-isohexadecanoyl-sn-glycerol 3-phosphate (14-methyl-pentadecanoyl, iso-C16) + CoA in the cytosol. isohexadecanoyl-glycerol-3-phosphate O-acyltransferase (EC 2.3.1.15), encoded by WP_000628798.1 or (HMPREF1045_RS05865 and HMPREF1045_RS06925).
- 1-isohexadecanoyl-sn-glycerol 3-phosphate (14-methyl-pentadecanoyl, iso-C16) + fa6coa,Iso-C16:0 CoA Isohexadecanoyl-CoA -> CoA + H+ + 1,2-diisohexadecanoyl-sn-glycerol 3-phosphate (14-methyl-pentadecanoyl, iso-C16) in the cytosol. isohexadecanoyl-1-acylglycerol-3-phosphate O-acyltransferase (EC 2.3.1.51), encoded by HMPREF1045_RS05030 or WP_000500203.1.
- CTP + H+ + 1,2-diisohexadecanoyl-sn-glycerol 3-phosphate (14-methyl-pentadecanoyl, iso-C16) -> CDP-1,2-diisohexadecanoylglycerol (14-methyl-pentadecanoyl, iso-C16) + Diphosphate in the cytosol. isohexadecanoyl-phosphatidate cytidylyltransferase (EC 2.7.7.41), encoded by HMPREF1045_RS04010 or WP_000159114.1.
- CDP-1,2-diisohexadecanoylglycerol (14-methyl-pentadecanoyl, iso-C16) + Glycerol 3-phosphate -> CMP + H+ + Phosphatidylglycerophosphate (14-methylpentadecanoyl, iso-C16) in the cytosol. isohexadecanoyl-CDPdiacylglycerolsn-glycerol-3-phosphate 3-phosphatidyltransferase (EC 2.7.8.5), encoded by WP_000712124.1 or HMPREF1045_RS11470.
- H2O + Phosphatidylglycerophosphate (14-methylpentadecanoyl, iso-C16) -> Phosphatidylglycerol (14-methylpentadecanoyl, iso-C16) + phosphate in the cytosol. isohexadecanoyl-Phosphatidylglycerophosphate phosphohydrolase (EC 3.1.3.27), encoded by HMPREF1045_RS10760.
- Glycerol 3-phosphate + fa11coa, Iso-C17:0 CoA Isoheptadecanoyl-CoA -> 1-isoheptadecanoyl-sn-glycerol 3-phosphate (15-methyl-hexadecanoyl, iso-C17) + CoA in the cytosol. isoheptadecanoyl-glycerol-3-phosphate O-acyltransferase (EC 2.3.1.15), encoded by WP_000628798.1 or (HMPREF1045_RS06925 and HMPREF1045_RS05865).
- 1-isoheptadecanoyl-sn-glycerol 3-phosphate (15-methyl-hexadecanoyl, iso-C17) + fa11coa, Iso-C17:0 CoA Isoheptadecanoyl-CoA -> CoA + 1,2-diisoheptadecanoyl-sn-glycerol 3-phosphate (15-methyl-hexadecanoyl, iso-C17) in the cytosol. isoheptadecanoyl-1-acylglycerol-3-phosphate O-acyltransferase (EC 2.3.1.51), encoded by HMPREF1045_RS05030 or WP_000500203.1.
- CTP + H+ + 1,2-diisoheptadecanoyl-sn-glycerol 3-phosphate (15-methyl-hexadecanoyl, iso-C17) -> CDP-1,2-diisoheptadecanoylglycerol (15-methyl-hexadecanoyl, iso-C17) + Diphosphate in the cytosol. isoheptadecanoyl-phosphatidate cytidylyltransferase (EC 2.7.7.41), encoded by WP_000159114.1 or HMPREF1045_RS04010.
- CDP-1,2-diisoheptadecanoylglycerol (15-methyl-hexadecanoyl, iso-C17) + Glycerol 3-phosphate -> CMP + H+ + Phosphatidylglycerophosphate (15-methyl-hexadecanoyl, iso-C17) in the cytosol. isoheptadecanoyl-CDPdiacylglycerolsn-glycerol-3-phosphate 3-phosphatidyltransferase (EC 2.7.8.5), encoded by WP_000712124.1 or HMPREF1045_RS11470.
- H2O + Phosphatidylglycerophosphate (15-methyl-hexadecanoyl, iso-C17) -> Phosphatidylglycerol (15-methyl-hexadecanoyl, iso-C17) + phosphate in the cytosol. isoheptadecanoyl-Phosphatidylglycerophosphate phosphohydrolase (EC 3.1.3.27), encoded by HMPREF1045_RS10760.
- CDP-1,2-diisoheptadecanoylglycerol (15-methyl-hexadecanoyl, iso-C17) + L-serine -> CMP + H+ + Phosphatidylserine (15-methyl-hexadecanoyl, iso-C17) in the cytosol. isoheptadecanoyl-CDPdiacylglycerol-serine O-phosphatidyltransferase (EC 2.7.8.8), no gene assigned.
- H+ + Phosphatidylserine (15-methyl-hexadecanoyl, iso-C17) -> CO2 + Phosphatidylethanolamine (15-methyl-hexadecanoyl, iso-C17) in the cytosol. isoheptadecanoyl-phosphatidylserine decarboxylase (EC 4.1.1.65), no gene assigned.
- H2O + 1,2-diisoheptadecanoyl-sn-glycerol 3-phosphate (15-methyl-hexadecanoyl, iso-C17) -> 1,2-Diisoheptadecanoyl-sn-glycerol + phosphate in the cytosol. isoheptadecanoyl-phosphatidic acid phosphatase (EC 3.1.3.4), no gene assigned.
- 1,2-Diisoheptadecanoyl-sn-glycerol + ATP -> ADP + H+ + 1,2-diisoheptadecanoyl-sn-glycerol 3-phosphate (15-methyl-hexadecanoyl, iso-C17) in the cytosol. isoheptadecanoyl-Diacylglycerol kinase (EC 2.7.1.107), encoded by WP_000301985.1 or HMPREF1045_RS07310.
- CTP + Glycerol 3-phosphate + H+ -> CDPglycerol + Diphosphate in the cytosol. glycerol-3-phosphate cytidylyltransferase (EC 2.7.7.39), encoded by HMPREF1045_RS06015 or WP_000832256.1.
- Glycerol 3-phosphate + NAD+ <-> Dihydroxyacetone phosphate + H+ + NADH in the cytosol. Glycerol-3-Phosphate Dehydrogenase (NAD) (EC 1.1.1.94), encoded by HMPREF1045_RS08420 or HMPREF1045_RS08420.
- Acyl coenzyme A + Dihydroxyacetone phosphate <-> 1-acylglycerone 3-phosphate(2-) + CoA + H+ in the cytosol. Acyl-CoA:glycerone-phosphate O-acyltransferase, encoded by WP_001122699.1 or HMPREF1045_RS06570.
- Glycerol 3-phosphate + NADP+ -> Dihydroxyacetone phosphate + H+ + NADPH in the cytosol. glycerol-3-phosphate dehydrogenase (NADP) (EC 1.1.1.94), encoded by HMPREF1045_RS08420 or HMPREF1045_RS08420.
- Glycerol 3-phosphate + Ubiquinone-8 -> Dihydroxyacetone phosphate + Ubiquinol-8 in the cytosol. glycerol-3-phosphate dehydrogenase (ubiquinone-8) (EC 1.1.99.5), encoded by WP_000745046.1.
- FAD + Glycerol 3-phosphate -> Dihydroxyacetone phosphate + FADH2 in the cytosol. glycerol 3 phosphate dehydrogenase FAD (EC 1.1.5.3), encoded by WP_000745046.1.
- Glycerol 3-phosphate + O2 -> Dihydroxyacetone phosphate + Hydrogen peroxide in the cytosol. glycerol 3 phosphate oxidase (EC 1.1.3.21), encoded by HMPREF1045_RS11310 or WP_000395885.1.
- Acetyl-CoA + H2O + 2,3,4,5-Tetrahydrodipicolinate <-> N Acetyl L 2 amino 6 oxopimelate + CoA in the cytosol. apolipoprotein N acyl transferase (EC 2.3.1.-), encoded by 1095735.3.600.peg.
- 1,2-Diacyl-sn-glycerol (didodecanoyl, n-C12:0) + ATP -> ADP + H+ + 1,2-didodecanoyl-sn-glycerol 3-phosphate in the cytosol. diacylglycerol kinase (n-C12:0) (EC 2.7.1.107), encoded by WP_000301985.1 or HMPREF1045_RS07310.
- 1,2-Diacyl-sn-glycerol (ditetradecanoyl, n-C14:0) + ATP -> ADP + H+ + 1,2-ditetradecanoyl-sn-glycerol 3-phosphate in the cytosol. diacylglycerol kinase (n-C14:0) (EC 2.7.1.107), encoded by WP_000301985.1 or HMPREF1045_RS07310.
- 1,2-Diacyl-sn-glycerol (ditetradec-7-enoyl, n-C14:1) + ATP -> ADP + H+ + 1,2-ditetradec-7-enoyl-sn-glycerol 3-phosphate in the cytosol. diacylglycerol kinase (n-C14:1) (EC 2.7.1.107), encoded by WP_000301985.1 or HMPREF1045_RS07310.
- 1,2-Diacyl-sn-glycerol (dihexadecanoyl, n-C16:0) + ATP -> ADP + H+ + 1,2-dihexadecanoyl-sn-glycerol 3-phosphate in the cytosol. diacylglycerol kinase (n-C16:0) (EC 2.7.1.107), encoded by WP_000301985.1 or HMPREF1045_RS07310.
- 1,2-Diacyl-sn-glycerol (dihexadec-9-enoyl, n-C16:1) + ATP -> ADP + H+ + 1,2-dihexadec-9-enoyl-sn-glycerol 3-phosphate in the cytosol. diacylglycerol kinase (n-C16:1) (EC 2.7.1.107), encoded by WP_000301985.1 or HMPREF1045_RS07310.
- 1,2-Diacyl-sn-glycerol (dioctadecanoyl, n-C18:0) + ATP -> ADP + H+ + 1,2-dioctadecanoyl-sn-glycerol 3-phosphate in the cytosol. diacylglycerol kinase (n-C18:0) (EC 2.7.1.107), encoded by WP_000301985.1 or HMPREF1045_RS07310.
- 1,2-Diacyl-sn-glycerol (dioctadec-11-enoyl, n-C18:1) + ATP -> ADP + H+ + 1,2-dioctadec-11-enoyl-sn-glycerol 3-phosphate in the cytosol. diacylglycerol kinase (n-C18:1) (EC 2.7.1.107), encoded by HMPREF1045_RS07310 or WP_000301985.1.
- ATP + glycerone -> ADP + Dihydroxyacetone phosphate + H+ in the cytosol. dihydroxyacetone kinase (EC 2.7.1.29), encoded by HMPREF1045_RS03595 or WP_000411226.1.
- (2-Aminoethyl)phosphonate + CTP + H+ -> CMP-2-aminoethylphosphonate + Diphosphate in the cytosol. Ethanolamine-Phosphate Cytidylyltransferase (EC 2.7.7.14), encoded by HMPREF1045_RS10145.
- sn-Glycero-3-phosphocholine + H2O -> Choline + Glycerol 3-phosphate + H+ in the cytosol. Glycerophosphodiester Phosphodiesterase (Glycerophosphocholine) (EC 3.1.4.2, 3.1.4.46), encoded by HMPREF1045_RS04645 or WP_000801738.1.
- Choline + NADP+ <-> betaine aldehyde + H+ + NADPH in the cytosol. Choline dehydrogenase (NADP), encoded by HMPREF1045_RS08460 or HMPREF1045_RS04940 or HMPREF1045_RS09680.
- ATP + Choline -> ADP + choline phosphate(1-) + H+ in the cytosol. Choline Kinase (EC 2.7.1.32), encoded by HMPREF1045_RS05495 or WP_000162720.1.
- sn-Glycero-3-phosphoethanolamine + H2O -> Ethanolamine + Glycerol 3-phosphate + H+ in the cytosol. Glycerophosphodiester phosphodiesterase (Glycerophosphoethanolamine) (EC 3.1.4.46), encoded by HMPREF1045_RS04645 or WP_000801738.1.
- Glycerophosphoglycerol + H2O -> Glycerol 3-phosphate + Glycerol + H+ in the cytosol. Glycerophosphodiester phosphodiesterase (Glycerophosphoglycerol) (EC 3.1.4.46), encoded by HMPREF1045_RS04645 or WP_000801738.1.
- cholesterol + Phosphatidylcholine -> lysophosphatidylcholine + cholesterol ester in the cytosol. Phosphatidylcholine:Sterol O-Acyltransferase (EC 2.3.1.43), encoded by HMPREF1045_RS08740.
- 2-Acyl-Sn-Glycero-3-Phosphocholine <-> lysophosphatidylcholine in the cytosol. Lysolecithin 2,3-acylmutase, encoded by HMPREF1045_RS11905 or WP_000521440.1.
- 1,2-Dianteisopentadecanoyl-sn-glycerol + ATP -> ADP + H+ + 1,2-dianteisopentadecanoyl-sn-glycerol 3-phosphate (12-methyl-tetradecanoyl, anteiso-C15) in the cytosol. anteisopentadecanoyl-Diacylglycerol kinase (EC 2.7.1.107), encoded by HMPREF1045_RS07310 or WP_000301985.1.
- 1,2-Diisohexadecanoyl-sn-glycerol + ATP -> ADP + H+ + 1,2-diisohexadecanoyl-sn-glycerol 3-phosphate (14-methyl-pentadecanoyl, iso-C16) in the cytosol. isohexadecanoyl-Diacylglycerol kinase (EC 2.7.1.107), encoded by HMPREF1045_RS07310 or WP_000301985.1.
- 1,2-Diisopentadecanoyl-sn-glycerol + ATP -> ADP + H+ + 1,2-diisopentadecanoyl-sn-glycerol 3-phosphate (13-methyl-tetradecanoyl, iso-C15) in the cytosol. isopentadecanoyl-Diacylglycerol kinase (EC 2.7.1.107), encoded by WP_000301985.1 or HMPREF1045_RS07310.
- 1,2-Diisotetradecanoyl-sn-glycerol + ATP -> ADP + H+ + 1,2-diisotetradecanoyl-sn-glycerol 3-phosphate (12-methyl-tridecanoyl, iso-C14) in the cytosol. isotetradecanoyl-Diacylglycerol kinase (EC 2.7.1.107), encoded by HMPREF1045_RS07310 or WP_000301985.1.
- N-methylethanolaminium phosphate(1-) + CTP + H+ <-> CDP-N-methylethanolamine + Diphosphate in the cytosol. CTP:N-methylethanolamine-phosphate cytidylyltransferase, encoded by HMPREF1045_RS03585 or WP_000638525.1.
- CTP + O-phosphonatoethanaminium(1-) + H+ -> CDP-ethanolamine(1-) + Diphosphate in the cytosol. Phosphoethanolamine Cytidyltransferase (EC 2.7.7.14), encoded by HMPREF1045_RS10145.
- 1-alkyl 2-acylglycerol + CDP-ethanolamine(1-) + H+ -> 1-alkyl 2-acylglycerol 3-phosphoethanolamine + CMP + H2O in the cytosol. Alkyl Acylglycerol Phosphoethanolamine Transferase, encoded by WP_000470799.1 or HMPREF1045_RS06250.

Genes: HMPREF1045_RS06420, WP_000167636.1, HMPREF1045_RS05030, WP_000500203.1, WP_000470799.1, HMPREF1045_RS06250, 1095735.3.600.peg, HMPREF1045_RS08460, HMPREF1045_RS04940, HMPREF1045_RS09680, HMPREF1045_RS05495, WP_000162720.1, HMPREF1045_RS03785, WP_000301985.1, HMPREF1045_RS07310, HMPREF1045_RS04010, WP_000159114.1, HMPREF1045_RS03595, WP_000411226.1, HMPREF1045_RS10145, WP_000628798.1, HMPREF1045_RS05865, HMPREF1045_RS06925, HMPREF1045_RS06015, WP_000832256.1, HMPREF1045_RS08420, WP_000745046.1, HMPREF1045_RS11310, WP_000395885.1, WP_000076764.1, HMPREF1045_RS11315, HMPREF1045_RS04645, WP_000801738.1, WP_001122699.1, HMPREF1045_RS06570, HMPREF1045_RS08740, HMPREF1045_RS11905, WP_000521440.1, HMPREF1045_RS03585, WP_000638525.1, HMPREF1045_RS10760, WP_000712124.1, HMPREF1045_RS11470

Subsystem: Glycerophospholipid metabolism